Transport, extracellular in Homo sapiens (part 1 of 2)
Subsystem of reconC (resendislab/Modeling_Heterogeneity_Cancer_Metabolism_MICOM), a genome-scale metabolic model of Homo sapiens. It holds 168 reactions and 73 genes.

- (S)-3-aminoisobutyric acid [cytoplasm] => (S)-3-aminoisobutyric acid [extracellular space]. 3-amino-isobutyrate transport, no gene assigned.
- 4-methylpentanal [cytoplasm] <=> 4-methylpentanal [extracellular space]. 4-methylpentanal transport, no gene assigned. PMID 8428987.
- L-arabinitol [cytoplasm] => L-arabinitol [extracellular space]. L-arabinitol transport via passive diffusion, no gene assigned. PMID 15234337.
- adenosine [extracellular space] <=> adenosine [cytoplasm]. adenosine facilated transport in cytosol, encoded by SLC29A1 [HGNC:11003] or SLC29A2 [HGNC:11004]. PMID 10722669, 12838422.
- (20S)-20-hydroxypregn-4-en-3-one [extracellular space] <=> (20S)-20-hydroxypregn-4-en-3-one [cytoplasm]. hydroxyprogesterone transport, no gene assigned. unknown mechanism NJ
- CO2 [extracellular space] <=> CO2 [cytoplasm]. CO2 transporter via diffusion, no gene assigned. tv renamed from CO2TPr to CO2t NCD
- carbon monoxide [cytoplasm] <=> carbon monoxide [extracellular space]. CO transporter via diffusion, no gene assigned.
- diglyceride [extracellular space] <=> diglyceride [cytoplasm]. diacylglycerol transport (EC 2.7.1.107), no gene assigned.
- Digalactosylceramidesulfate [cytoplasm] <=> Digalactosylceramidesulfate [extracellular space]. digalsgalside hs transport, no gene assigned. PMID 8206147. unknown mechanism for transport - intracellular transport occurs, most details are unknown - see for example Varki glycobiology text or numerous reviews (PMID: 8206147) - extracellular transport is also made available since metabolites can get to outer plasma membrane NJ
- H+ [extracellular space] + (R)-lactate [extracellular space] <=> H+ [cytoplasm] + (R)-lactate [cytoplasm]. D-lactate transport via proton symport, encoded by SLC16A1 [HGNC:10922] or SLC16A3 [HGNC:10924] or SLC16A7 [HGNC:10928] or SLC16A8 [HGNC:16270]. PMID 10493836, 10510291, 11101640, 12739169, 7835905, 8476015, 9425115, 9508842, 9649795, 9786900, 9824713.
- D-galactose [extracellular space] <=> D-galactose [cytoplasm]. galactose transport (uniport), encoded by SLC2A1 [HGNC:11005] or SLC2A2 [HGNC:11006] or SLC2A3 [HGNC:11007] or SLC2A10 [HGNC:13444] or SLC2A8 [HGNC:13812]. PMID 10421229, 10821868, 10860996, 11247674, 11592815, 11882499, 12135767, 12750891, 1701966, 2182619, 3103217, 3170580, 3399500, 3839598, 7926364, 8504756, 9230074, 9770484.
- 2 H+ [extracellular space] + D-galactose [extracellular space] <=> 2 H+ [cytoplasm] + D-galactose [cytoplasm]. D-galactose transport  via proton symport, encoded by SLC5A1 [HGNC:11036]. PMID 11024018, 11034615, 12748858, 2490366, 8063771.
- sodium(1+) [extracellular space] + D-galactose [extracellular space] <=> sodium(1+) [cytoplasm] + D-galactose [cytoplasm]. galactose transport via sodium symport, encoded by SLC5A2 [HGNC:11037] or SLC5A9 [HGNC:22146] or SLC5A10 [HGNC:23155]. PMID 20980548, 21527736, 22212718, 24653705. GALt4 in recon 1 needs to be modified for GPRs. Unlike in hSGLT1, D-galactose is a poor substrate for hSGLT2 with a K0.5 of 100 mM. Main trnasporter in kidney for re-absoprtion of sugars. GALt4 reaction in recon 1 needs to be updated for GPR. Role of
- H+ [cytoplasm] + 2 sodium(1+) [extracellular space] + L-alanine [extracellular space] <=> H+ [extracellular space] + 2 sodium(1+) [cytoplasm] + L-alanine [cytoplasm]. Alanine transport (Na, H coupled), encoded by SLC38A3 [HGNC:18044] or SLC38A5 [HGNC:18070]. PMID 10823827, 12845534. SAB based om PMID 10823827
- L-alanine [extracellular space] + L-glutamine [cytoplasm] <=> L-alanine [cytoplasm] + L-glutamine [extracellular space]. L-alanine/glutamine reversible exchange, encoded by SLC3A2 [HGNC:11026] and SLC7A10 [HGNC:11058]. PMID 10734121, 10863037, 14770310.
- L-alanine [extracellular space] + glycine [cytoplasm] <=> L-alanine [cytoplasm] + glycine [extracellular space]. L-alanine/glycine reversible exchange, encoded by SLC3A2 [HGNC:11026] and SLC7A10 [HGNC:11058]. PMID 10734121, 10863037, 14770310.
- L-alanine [cytoplasm] + L-lysinium(1+) [extracellular space] => L-alanine [extracellular space] + L-lysinium(1+) [cytoplasm]. Amino Acid-Polyamine-Organocation (APC) TCDB:2.A.3.8.15, encoded by SLC7A9 [HGNC:11067]. PMID 14770309, 14770310.
- L-lysinium(1+) [extracellular space] + L-histidine [cytoplasm] <=> L-lysinium(1+) [cytoplasm] + L-histidine [extracellular space]. Y+LAT2 Utilized transport, encoded by SLC7A6 [HGNC:11064]. PMID 14770309, 14770310.
- L-histidine [extracellular space] => L-histidine [cytoplasm]. L-histidine transport via diffusion (extracellular to cytosol), encoded by SLC38A4 [HGNC:14679]. PMID 11342143, 11414754.
- H+ [cytoplasm] + 2 sodium(1+) [extracellular space] + L-histidine [extracellular space] <=> H+ [extracellular space] + 2 sodium(1+) [cytoplasm] + L-histidine [cytoplasm]. Histidine transport (Na, H coupled), encoded by SLC38A3 [HGNC:18044]. PMID 10823827, 12845534. SAB based om PMID 10823827
- H+ [cytoplasm] + 2 sodium(1+) [extracellular space] + L-asparagine [extracellular space] <=> H+ [extracellular space] + 2 sodium(1+) [cytoplasm] + L-asparagine [cytoplasm]. Asparagine transport (Na, H coupled), encoded by SLC38A3 [HGNC:18044] or SLC38A5 [HGNC:18070]. PMID 10823827, 12845534. SAB based om PMID 10823827
- L-asparagine [cytoplasm] + L-lysinium(1+) [extracellular space] => L-asparagine [extracellular space] + L-lysinium(1+) [cytoplasm]. Amino Acid-Polyamine-Organocation (APC) TCDB:2.A.3.8.15, encoded by SLC7A9 [HGNC:11067]. PMID 14770309, 14770310.
- L-lysinium(1+) [extracellular space] + L-citrulline [cytoplasm] <=> L-lysinium(1+) [cytoplasm] + L-citrulline [extracellular space]. Y+LAT2 Utilized transport, encoded by SLC7A6 [HGNC:11064]. PMID 14770309, 14770310.
- L-citrulline [cytoplasm] <=> L-citrulline [extracellular space]. Amino Acid-Polyamine-Organocation (APC) TCDB:2.A.3.3.2, no gene assigned. PMID 10049700, 10072483, 10391915, 10574970, 11004451, 11311135, 11389679, 11557028, 11564694, 11742812, 11827462, 12117417, 12824232, 12883891, 14574404, 14770310, 15465786, 16082501, 16288981, 17466261, 1904693, 4424190, 6432599, 7690540, 7718542, 9751058, 9759917, 9868191.
- sodium(1+) [extracellular space] + choline [extracellular space] <=> sodium(1+) [cytoplasm] + choline [cytoplasm]. choline, sodium cotransport, encoded by SLC5A7 [HGNC:14025]. PMID 11027560, 11068039, 12675135.
- 2 sodium(1+) [extracellular space] + citrate(3-) [extracellular space] <=> 2 sodium(1+) [cytoplasm] + citrate(3-) [cytoplasm]. citrate transport via sodium symport, encoded by SLC13A2 [HGNC:10917]. PMID 8946005, 8967342.
- H+ [extracellular space] + citrate(3-) [extracellular space] <=> H+ [cytoplasm] + citrate(3-) [cytoplasm]. Active transport, no gene assigned. PMID 10049700, 10574970, 11389679, 11557028, 11564694, 12824232, 12930836, 14574404, 16288981, 911815.
- H+ [cytoplasm] + 2 sodium(1+) [extracellular space] + L-glutamine [extracellular space] <=> H+ [extracellular space] + 2 sodium(1+) [cytoplasm] + L-glutamine [cytoplasm]. Glutamine transport (Na, H coupled), encoded by SLC38A3 [HGNC:18044] or SLC38A5 [HGNC:18070]. PMID 10823827, 12845534. SAB based om PMID 10823827
- D-alanine [extracellular space] + L-glutamine [cytoplasm] <=> D-alanine [cytoplasm] + L-glutamine [extracellular space]. L-alanine/glutamine reversible exchange, encoded by SLC3A2 [HGNC:11026] and SLC7A10 [HGNC:11058]. PMID 10734121, 10863037, 14770310.
- D-alanine [extracellular space] + glycine [cytoplasm] <=> D-alanine [cytoplasm] + glycine [extracellular space]. D-alanine/glycine reversible exchange, encoded by SLC3A2 [HGNC:11026] and SLC7A10 [HGNC:11058]. PMID 10734121, 10863037, 14770310.
- D-alanine [cytoplasm] => D-alanine [extracellular space]. exit of D-alanine from the enterocytes, no gene assigned. no specific transporter for exit of D-alanine could be found, so diffusion mechanism is assumed.
- glycine [cytoplasm] + L-serine [extracellular space] <=> glycine [extracellular space] + L-serine [cytoplasm]. L-Serine/Glycine reversible exchange, encoded by SLC3A2 [HGNC:11026] and SLC7A10 [HGNC:11058]. PMID 10734121, 10863037, 14770310.
- glycine [cytoplasm] + L-threonine [extracellular space] <=> glycine [extracellular space] + L-threonine [cytoplasm]. L-threonine/glycine reversible exchange, encoded by SLC3A2 [HGNC:11026] and SLC7A10 [HGNC:11058]. PMID 10734121, 10863037, 14770310.
- 3 sodium(1+) [extracellular space] + glycine [extracellular space] + chloride [extracellular space] <=> 3 sodium(1+) [cytoplasm] + glycine [cytoplasm] + chloride [cytoplasm]. glycine reversible transport via sodium and chloride symport (3:1:1), encoded by SLC6A5 [HGNC:11051]. PMID 12719981.
- ammonium [extracellular space] + chloride [extracellular space] <=> ammonium [cytoplasm] + chloride [cytoplasm]. K+-Cl- cotransporter (NH4+), encoded by SLC12A4 [HGNC:10913] or SLC12A6 [HGNC:10914] or SLC12A7 [HGNC:10915]. PMID 10187864, 10347194, 10600773, 121106695, 12657561, 8663127.
- sodium(1+) [extracellular space] + ammonium [extracellular space] + 2 chloride [extracellular space] <=> ammonium [cytoplasm] + sodium(1+) [cytoplasm] + 2 chloride [cytoplasm]. Na+-K+-Cl- cotransport (NH4+), encoded by SLC12A1 [HGNC:10910] or SLC12A2 [HGNC:10911]. PMID 10617769, 12657561, 12739168, 7629105, 8640224.
- 2 sodium(1+) [extracellular space] + glycine betaine [extracellular space] <=> 2 sodium(1+) [cytoplasm] + glycine betaine [cytoplasm]. Betaine transport (sodium symport) (2:1), encoded by SLC6A12 [HGNC:11045]. PMID 12719981.
- sodium(1+) [extracellular space] + myo-inositol [extracellular space] <=> sodium(1+) [cytoplasm] + myo-inositol [cytoplasm]. inositol transport via sodium symport, encoded by SLC5A3 [HGNC:11038]. PMID 12748858, 1372904, 15546855, 7537337, 7789985.
- H+ [extracellular space] + myo-inositol [extracellular space] <=> H+ [cytoplasm] + myo-inositol [cytoplasm]. inositol transport in via proton symport, encoded by SLC2A13 [HGNC:15956]. PMID 11500374, 12750891.
- 2 sodium(1+) [extracellular space] + myo-inositol [extracellular space] <=> 2 sodium(1+) [cytoplasm] + myo-inositol [cytoplasm]. inositol transport via sodium symport, encoded by SLC5A11 [HGNC:23091]. PMID 12039040, 12133831.
- sodium(1+) [extracellular space] + (S)-lactate [extracellular space] <=> sodium(1+) [cytoplasm] + (S)-lactate [cytoplasm]. lactate transport by SMCT1, encoded by SLC5A8 [HGNC:19119]. PMID 14966140, 24653705. Na+-coupled transport of lactate, pyruvate, and the short-chain fatty acids acetate, propionate, and butyrate mediated by SMCT1
- 2-oxoglutarate(2-) [extracellular space] + (S)-lactate [cytoplasm] <=> 2-oxoglutarate(2-) [cytoplasm] + (S)-lactate [extracellular space]. Major Facilitator(MFS) TCDB:2.A.1.13.1, no gene assigned. PMID 12739169.
- 2-oxoglutarate(2-) [cytoplasm] + pyruvate [extracellular space] <=> pyruvate [cytoplasm] + 2-oxoglutarate(2-) [extracellular space]. Major Facilitator(MFS) TCDB:2.A.1.13.1, no gene assigned. PMID 12739169.
- acetate [cytoplasm] + 2-oxoglutarate(2-) [extracellular space] <=> 2-oxoglutarate(2-) [cytoplasm] + acetate [extracellular space]. Major Facilitator(MFS) TCDB:2.A.1.13.1, no gene assigned. PMID 12739169.
- H+ [extracellular space] + acetate [extracellular space] <=> H+ [cytoplasm] + acetate [cytoplasm]. acetate reversible transport via proton symport, no gene assigned. PMID 9651205.
- acetoacetate [cytoplasm] + 2-oxoglutarate(2-) [extracellular space] <=> 2-oxoglutarate(2-) [cytoplasm] + acetoacetate [extracellular space]. Major Facilitator(MFS) TCDB:2.A.1.13.1, no gene assigned. PMID 12739169.
- acetoacetate [cytoplasm] + all-trans-retinoate [extracellular space] <=> acetoacetate [extracellular space] + all-trans-retinoate [cytoplasm]. Major Facilitator(MFS) TCDB:2.A.1.13.1, no gene assigned. PMID 12739169.
- all-trans-retinoate [cytoplasm] <=> all-trans-retinoate [extracellular space]. retinoic acid transport, no gene assigned. PMID 8630327.
- pyruvate [extracellular space] + all-trans-retinoate [cytoplasm] <=> pyruvate [cytoplasm] + all-trans-retinoate [extracellular space]. Major Facilitator(MFS) TCDB:2.A.1.13.1, no gene assigned. PMID 12739169.
- (S)-lactate [extracellular space] + all-trans-retinoate [cytoplasm] <=> all-trans-retinoate [extracellular space] + (S)-lactate [cytoplasm]. Major Facilitator(MFS) TCDB:2.A.1.13.1, no gene assigned. PMID 12739169.
- 2-oxoglutarate(2-) [extracellular space] + (R)-3-hydroxybutyrate [cytoplasm] <=> 2-oxoglutarate(2-) [cytoplasm] + (R)-3-hydroxybutyrate [extracellular space]. Major Facilitator(MFS) TCDB:2.A.1.13.1, no gene assigned. PMID 12739169.
- H+ [extracellular space] + (R)-3-hydroxybutyrate [extracellular space] <=> H+ [cytoplasm] + (R)-3-hydroxybutyrate [cytoplasm]. (R)-3-Hydroxybutanoate transport via H+ symport, no gene assigned. PMID 1408469, 16380372.
- sodium(1+) [cytoplasm] + ammonium [extracellular space] <=> ammonium [cytoplasm] + sodium(1+) [extracellular space]. sodium/ammonium proton antiporter, encoded by SLC9A1 [HGNC:11071] or SLC9A2 [HGNC:11072] or SLC9A3 [HGNC:11073]. PMID 10444453, 12845533, 2536298, 2581505, 7631746, 8199403, 8595899.
- sodium(1+) [extracellular space] + adenosine [extracellular space] => sodium(1+) [cytoplasm] + adenosine [cytoplasm]. adenosine transport (Na/Adn cotransport), encoded by SLC28A1 [HGNC:11001] or SLC28A2 [HGNC:11002] or SLC28A3 [HGNC:16484]. PMID 12856181.
- H+ [cytoplasm] + 2 sodium(1+) [extracellular space] + L-serine [extracellular space] <=> H+ [extracellular space] + 2 sodium(1+) [cytoplasm] + L-serine [cytoplasm]. Serine transport (Na, H coupled), encoded by SLC38A5 [HGNC:18070]. PMID 12845534. SAB based on PMID 12845534
- 2 sodium(1+) [extracellular space] + sulfate [extracellular space] <=> 2 sodium(1+) [cytoplasm] + sulfate [cytoplasm]. sulfate transport via sodium symport, encoded by SLC13A4 [HGNC:15827]. PMID 10535998, 15607730.
- 2 sodium(1+) [extracellular space] + 2 potassium(1+) [cytoplasm] + serotonin(1+) [extracellular space] <=> 2 sodium(1+) [cytoplasm] + serotonin(1+) [cytoplasm] + 2 potassium(1+) [extracellular space]. Seratonin reversible transport in via sodium symport/potassium antiport (1:2), encoded by SLC6A4 [HGNC:11050]. PMID 12719981.
- H+ [cytoplasm] + potassium(1+) [extracellular space] <=> H+ [extracellular space] + potassium(1+) [cytoplasm]. KHte, no gene assigned.
- 2 sodium(1+) [extracellular space] + succinate(2-) [extracellular space] <=> 2 sodium(1+) [cytoplasm] + succinate(2-) [cytoplasm]. succinate transport via sodium symport, encoded by SLC13A2 [HGNC:10917]. PMID 8946005, 8967342.
- 2 sodium(1+) [extracellular space] + L-proline [extracellular space] <=> 2 sodium(1+) [cytoplasm] + L-proline [cytoplasm]. Proline transport (sodium symport) (2:1), encoded by SLC6A7 [HGNC:11054]. PMID 12719981.
- H+ [cytoplasm] + sodium(1+) [extracellular space] + L-cysteine [extracellular space] <=> H+ [extracellular space] + sodium(1+) [cytoplasm] + L-cysteine [cytoplasm]. transport of L-Cysteine into the cell coupled with co-transport with Sodium and counter transport with proton by SNAT5 transporter., encoded by SLC38A5 [HGNC:18070]. PMID 12845534, 18195088. SNAT5 performs both symport with sodium and antiport with proton, for the net transport of neutral amino acid into the cell. Cellular localization has been reported in stomach, brain, liver, lung, small intestine, spleen, colon and kidney. (PMID: 12845534)
- L-cysteine [cytoplasm] + L-lysinium(1+) [extracellular space] => L-cysteine [extracellular space] + L-lysinium(1+) [cytoplasm]. Amino Acid-Polyamine-Organocation (APC) TCDB:2.A.3.8.15, encoded by SLC7A9 [HGNC:11067]. PMID 14770309, 14770310.
- H+ [cytoplasm] + sodium(1+) [extracellular space] + glycine [extracellular space] <=> H+ [extracellular space] + sodium(1+) [cytoplasm] + glycine [cytoplasm]. transport of Glycine into the cell coupled with co-transport with Sodium and counter transport with proton by SNAT5 transporter., encoded by SLC38A5 [HGNC:18070]. PMID 12845534, 18195088. SNAT5 performs both symport with sodium and antiport with proton, for the net transport of neutral amino acid into the cell. Cellular localization has been reported in stomach, brain, liver, lung, small intestine, spleen, colon and kidney. (PMID: 12845534)
- H2O [cytoplasm] + ATP(4-) [cytoplasm] + glycine [cytoplasm] => ADP(3-) [cytoplasm] + H+ [cytoplasm] + phosphate [cytoplasm] + glycine [extracellular space]. Glycine secretion via secretory vesicle (ATP driven), encoded by SLC32A1 [HGNC:11018]. PMID 12750892, 15383652. SAB This reaction represents the ATP driven secretion of glu from the cell. It leaves out the vesicle because a compartment is not available for that. ATP demand is not known for sure stoichiometrically, but 1:1 H coupling ratio is assumed, which could translate to 3 gly/ATP.
- glycine [cytoplasm] + L-lysinium(1+) [extracellular space] => glycine [extracellular space] + L-lysinium(1+) [cytoplasm]. Amino Acid-Polyamine-Organocation (APC) TCDB:2.A.3.8.15, encoded by SLC7A9 [HGNC:11067]. PMID 14770309, 14770310.
- 3 hydrogencarbonate [extracellular space] + sodium(1+) [extracellular space] <=> 3 hydrogencarbonate [cytoplasm] + sodium(1+) [cytoplasm]. Bicarbonate transport (Na/HCO3 1:3 cotransport), encoded by SLC4A4 [HGNC:11030]. PMID 11875267. Na/hco3 co-transporter, expressed at the basolateral side, meant for uptake of hco3, expressed highly in the intestine (NBC1).
- hydrogencarbonate [cytoplasm] + bilirubin(2-) [extracellular space] <=> hydrogencarbonate [extracellular space] + bilirubin(2-) [cytoplasm]. bilirubin transport via bicarbonate countertransport, encoded by SLCO1B1 [HGNC:10959]. PMID 10358072, 12507753, 9334206.
- hydrogencarbonate [cytoplasm] + bilirubin(2-) [extracellular space] + glutathionate(1-) [cytoplasm] <=> hydrogencarbonate [extracellular space] + bilirubin(2-) [cytoplasm] + glutathionate(1-) [extracellular space]. Resistance-Nodulation-Cell Division (RND) TCDB:2.A.60.1.14, encoded by SLCO1A2 [HGNC:10956]. PMID 11076394, 11076396, 14579113.
- hydrogencarbonate [cytoplasm] + Cholate c [extracellular space] + glutathionate(1-) [cytoplasm] <=> hydrogencarbonate [extracellular space] + Cholate c [cytoplasm] + glutathionate(1-) [extracellular space]. Resistance-Nodulation-Cell Division (RND) TCDB:2.A.60.1.14, encoded by SLCO1A2 [HGNC:10956]. PMID 11076394, 11076396, 14579113.
- hydrogencarbonate [cytoplasm] + Cholate c [extracellular space] <=> hydrogencarbonate [extracellular space] + Cholate c [cytoplasm]. cholate transport via bicarbonate countertransport, encoded by SLCO1A2 [HGNC:10956] or SLCO1B1 [HGNC:10959]. PMID 12507753, 9007731, 9334206.
- hydrogencarbonate [cytoplasm] + glycocholate [extracellular space] <=> hydrogencarbonate [extracellular space] + glycocholate [cytoplasm]. glycocholate transport via bicarbonate countertransport, encoded by SLCO1A2 [HGNC:10956] or SLCO1B1 [HGNC:10959] or SLCO1B3 [HGNC:10961]. PMID 12507753, 9007731, 9334206.
- glycocholate [extracellular space] <=> glycocholate [cytoplasm]. bile acid intracellular transport, no gene assigned. unknown mechanism, however bile acids need to be secreted out of the cell NJ
- hydrogencarbonate [cytoplasm] + glutathionate(1-) [cytoplasm] + glycocholate [extracellular space] <=> hydrogencarbonate [extracellular space] + glutathionate(1-) [extracellular space] + glycocholate [cytoplasm]. Resistance-Nodulation-Cell Division (RND) TCDB:2.A.60.1.14, encoded by SLCO1A2 [HGNC:10956]. PMID 11076394, 11076396, 14579113.
- hydrogencarbonate [cytoplasm] + glutathionate(1-) [cytoplasm] + taurolithocholate [extracellular space] <=> hydrogencarbonate [extracellular space] + glutathionate(1-) [extracellular space] + taurolithocholate [cytoplasm]. Resistance-Nodulation-Cell Division (RND) TCDB:2.A.60.1.14, encoded by SLCO1A2 [HGNC:10956]. PMID 11076394, 11076396, 14579113.
- hydrogencarbonate [cytoplasm] + glutathionate(1-) [cytoplasm] + glycolithocholate [extracellular space] <=> hydrogencarbonate [extracellular space] + glutathionate(1-) [extracellular space] + glycolithocholate [cytoplasm]. Resistance-Nodulation-Cell Division (RND) TCDB:2.A.60.1.14, encoded by SLCO1A2 [HGNC:10956]. PMID 11076394, 11076396, 14579113.
- hydrogencarbonate [cytoplasm] + glutathionate(1-) [cytoplasm] + leukotriene C4(2-) [extracellular space] <=> hydrogencarbonate [extracellular space] + glutathionate(1-) [extracellular space] + leukotriene C4(2-) [cytoplasm]. Resistance-Nodulation-Cell Division (RND) TCDB:2.A.60.1.5, encoded by SLCO1B1 [HGNC:10959]. PMID 11076394, 11076396, 14579113.
- hydrogencarbonate [cytoplasm] + bis(beta-glucosyluronate)bilirubin [extracellular space] + glutathionate(1-) [cytoplasm] <=> hydrogencarbonate [extracellular space] + bis(beta-glucosyluronate)bilirubin [cytoplasm] + glutathionate(1-) [extracellular space]. Resistance-Nodulation-Cell Division (RND) TCDB:2.A.60.1.5, encoded by SLCO1B1 [HGNC:10959]. PMID 11076394, 11076396, 14579113.
- bis(beta-glucosyluronate)bilirubin [extracellular space] <=> bis(beta-glucosyluronate)bilirubin [cytoplasm]. Organic anion transporter 5 Utilized transport, encoded by SLC22A10 [HGNC:18057]. PMID 11023036, 12739169, 12856180, 12883891, 1554704, 18021224, 4553030, 793184, 8725559, 8781017.
- hydrogencarbonate [cytoplasm] + glutathionate(1-) [cytoplasm] + leukotriene E4(1-) [extracellular space] <=> hydrogencarbonate [extracellular space] + glutathionate(1-) [extracellular space] + leukotriene E4(1-) [cytoplasm]. Resistance-Nodulation-Cell Division (RND) TCDB:2.A.60.1.5, encoded by SLCO1B1 [HGNC:10959]. PMID 11076394, 11076396, 14579113.
- hydrogencarbonate [cytoplasm] + glutathionate(1-) [cytoplasm] + noradrenaline [extracellular space] <=> hydrogencarbonate [extracellular space] + noradrenaline [cytoplasm] + glutathionate(1-) [extracellular space]. Resistance-Nodulation-Cell Division (RND) TCDB:2.A.60.1.14, encoded by SLCO1A2 [HGNC:10956]. PMID 14579113.
- hydrogencarbonate [cytoplasm] + glutathionate(1-) [cytoplasm] + serotonin(1+) [extracellular space] <=> hydrogencarbonate [extracellular space] + serotonin(1+) [cytoplasm] + glutathionate(1-) [extracellular space]. Resistance-Nodulation-Cell Division (RND) TCDB:2.A.60.1.14, encoded by SLCO1A2 [HGNC:10956]. PMID 14579113.